D-Alanine metabolism in Listeria monocytogenes N53-1
Subsystem of Path2Models BMID000000142481, a genome-scale metabolic model of Listeria monocytogenes N53-1. It holds 4 reactions and 5 genes.
The model assigns no subsystems; reactions are grouped by the KEGG pathway of their KEGG reaction, so a group may be only a fragment of its pathway. Arrows are two-way because the pipeline did not curate directions.

1. D-alanine:D-alanine ligase (ADP-forming), EC 6.3.2.4
   H(+) + D-alanyl-D-alanine + ADP + phosphate <-> 2 D-alanine zwitterion + ATP  (intracellular)
   Genes: BN419_1027
   KEGG R01150

2. D-Alanine:2-oxoglutarate aminotransferase, EC 2.6.1.21
   pyruvate + D-glutamate <-> D-alanine zwitterion + 2-oxoglutarate  (intracellular)
   Genes: BN419_1908
   KEGG R01148

3. alanine racemase, EC 5.1.1.1
   D-alanine zwitterion <-> L-alanine zwitterion  (intracellular)
   Genes: BN419_1075
   KEGG R00401

4. D-Alanine:poly(ribitol phosphate) ligase (AMP-forming), EC 6.1.1.13
   H(+) + diphosphate(3-) + AMP + O-D-alanyl-poly(ribitol phosphate) <-> D-alanine zwitterion + poly(ribitol phosphate) + ATP  (intracellular)
   Genes: BN419_1179 or BN419_1182
   KEGG R02718